SRR9220490.asm1 (Gibbons-Lab/2021_microbiome_course_data): Nucleotides and nucleic acids
Organism: an organism or community that the file does not name
5 reactions and 5 genes.
The model file names no subsystems; reactions are grouped by the subsystem or pathway that their identifiers have in BiGG, VMH, KEGG or MetaCyc, so a group may be only a fragment of its pathway.

1. 3  nucleotidase  guanosine 3  phosphate (3NUCLE4), EC 3.1.3.6
   Guanosine 3 phosphate + H2O ⇌ Guanosine + Phosphate  (cytosol)
   Genes: k141_0_77
   Rhea 27862, 27863; KEGG R02148; MetaNetX MNXR94936

2. Deoxycytidine kinase (ADADir), EC 2.7.1.145, 2.7.1.213, 2.7.1.74
   ATP + Deoxycytidine → ADP + DCMP + H+  (cytosol)
   Genes: k141_126_8
   Rhea 46040, 46041; KEGG R01666; MetaNetX MNXR95433

3. Phosphoribosylformylglycinamidine synthase (PRFGS_1), EC 6.3.5.3
   ATP + N2-Formyl-N1-(5-phospho-D-ribosyl)glycinamide + L-Glutamine + H2O → ADP + 2-(Formamido)-N1-(5-phospho-D-ribosyl)acetamidine + L-Glutamate + 2 H+ + Phosphate  (cytosol)
   Genes: k141_162_16
   Rhea 17129, 17130; MetaNetX MNXR138721

4. Phosphoribosylaminoimidazole synthetase (PRAIS_1), EC 6.3.3.1
   ATP + 2-(Formamido)-N1-(5-phospho-D-ribosyl)acetamidine → ADP + 5-amino-1-(5-phospho-D-ribosyl)imidazole + H+ + Phosphate  (cytosol)
   Genes: k141_97_218
   Rhea 23032, 23033; MetaNetX MNXR138720

5. Uricase (URIC), EC 1.7.3.3
   2 H2O + O2 + Urate → Allantoin + CO2 + Hydrogen peroxide  (cytosol)
   Genes: k141_68_62
   Rhea 30651, 30652; MetaNetX MNXR105159